Murein Recycling in an organism or community that the file does not name
Subsystem of JX_bin_26_pep (JianfengLiu1/Biohydrogen_GEMs_iMeta), a genome-scale metabolic model of an organism or community that the file does not name. It holds 7 reactions.
The model file names no subsystems; reactions are grouped by the subsystem or pathway that their identifiers have in BiGG, VMH, KEGG or MetaCyc, so a group may be only a fragment of its pathway.

1. Murein lytic transglycosylase (murein4p3p) (periplasm)
   Two linked disacharide tetrapeptide and tripeptide murein units (uncrosslinked, middle of chain) => N-Acetyl-D-glucosamine(anhydrous)N-Acetylmuramyl-tripeptide + N-Acetyl-D-glucosamine(anhydrous)N-Acetylmuramyl-tetrapeptide  (periplasm)

2. N-Acetyl-D-glucosamine(anhydrous)N-Acetylmuramyl-tripeptide amidase (periplasm)
   N-Acetyl-D-glucosamine(anhydrous)N-Acetylmuramyl-tripeptide + H2O => L-alanine-D-glutamate-meso-2,6-diaminoheptanedioate + N-Acetyl-D-glucosamine(anhydrous)N-Acetylmuramic acid  (periplasm)

3. Tripeptide (LalaDgluMdap) transport via ABC system (periplasm)
   L-alanine-D-glutamate-meso-2,6-diaminoheptanedioate [periplasm] + ATP [cytosol] + H2O [cytosol] => L-alanine-D-glutamate-meso-2,6-diaminoheptanedioate [cytosol] + ADP [cytosol] + H+ [cytosol] + Phosphate [cytosol]

4. UDP-N-acetylmuramate:L-alanyl-gamma-D-glutamyl-meso-diaminopimelate ligase
   L-alanine-D-glutamate-meso-2,6-diaminoheptanedioate + ATP + UDP-N-acetylmuramate => ADP + H+ + Phosphate + UDP-N-acetylmuramoyl-L-alanyl-D-gamma-glutamyl-meso-2,6-diaminopimelate  (cytosol)

5. N-Acetyl-D-glucosamine(anhydrous)N-Acetylmuramyl-tetrapeptide amidase (periplasm)
   N-Acetyl-D-glucosamine(anhydrous)N-Acetylmuramyl-tetrapeptide + H2O => L-alanine-D-glutamate-meso-2,6-diaminoheptanedioate-D-alanine + N-Acetyl-D-glucosamine(anhydrous)N-Acetylmuramic acid  (periplasm)

6. Tetrapeptide (LalaDgluMdapDala) transport via ABC system (periplasm)
   L-alanine-D-glutamate-meso-2,6-diaminoheptanedioate-D-alanine [periplasm] + ATP [cytosol] + H2O [cytosol] => L-alanine-D-glutamate-meso-2,6-diaminoheptanedioate-D-alanine [cytosol] + ADP [cytosol] + H+ [cytosol] + Phosphate [cytosol]

7. Tetrapeptide L,D-carboxypeptidase
   L-alanine-D-glutamate-meso-2,6-diaminoheptanedioate-D-alanine + H2O => L-alanine-D-glutamate-meso-2,6-diaminoheptanedioate + D-Alanine  (cytosol)